resveratrol_model (AndrasHartmann/OptPipe): genome-scale metabolic model of an organism or community that the file does not name
File resveratrol_model.xml in the GitHub repository AndrasHartmann/OptPipe.

The model has 551 reactions, 412 metabolites and 475 genes. Metabolites by compartment: cytoplasm 343, extracellular 69.

Subsystems (reactions, genes):
- Transport Extracellular: 79, 78
- Exchange: 79, 12
- Cofactor and Prosthetic Group Biosynthesis: 54, 54
- Nucleotide Salvage Pathway: 48, 48
- Reactions with no subsystem: 27, 15
- Alternate Carbon Metabolism: 26, 24
- Purine and Pyrimidine Biosynthesis: 22, 22
- Membrane Lipid Metabolism: 20, 20
- Arginine and Proline Metabolism: 19, 19
- Tyrosine Tryptophan and Phenylalanine Metabolism: 16, 16
- Valine Leucine and Isoleucine Metabolism: 15, 15
- GlycolysisGluconeogenesis: 14, 14
- Oxidative Phosphorylation: 13, 30
- Threonine and Lysine Metabolism: 13, 13
- Citric Acid Cycle: 10, 9
- Histidine Metabolism: 10, 10
- Alanine and Aspartate Metabolism: 10, 10
- Cysteine Metabolism: 9, 9
- Methionine Metabolism: 9, 9
- Anaplerotic reactions: 8, 8
- Pentose Phosphate Pathway: 8, 8
- Cell Envelope Biosynthesis: 8, 8
- Folate Metabolism: 7, 7
- heterologous: 6, 2
- Glycine and Serine Metabolism: 5, 5
- Exchange and demand reactions: 4, 0
- Pyruvate Metabolism: 3, 3
- Glutamate metabolism: 3, 3
- Unassigned: 2, 3
- Glyoxylate Metabolism: 1, 1
- Organic acid: 1, 1
- Leakage: 1, 0
- slipe: 1, 0

Biomass reaction biomass a: 47.7 ATP C10H12N5O13P3 + Protein + 0.01 DNA + 0.05 RNA + 0.028 PHOSPHOLIPID + 0.095 PEPTIDOGLYCAN + 0.095 ARABINOGALACTAN + 0.102 MYCOLICACID => 47.7 ADP C10H12N5O10P2 + 47.7 Phosphate